Reactions with no subsystem in Fusobacterium periodonticum
Subsystem of 860.14 (emmamglass/ProbioticsAndWomensHealth), a genome-scale metabolic model of Fusobacterium periodonticum. It holds 91 reactions and 69 genes.
Gene identifiers with a prefix, such as lagg:B0E33_10030, appear to be sequence matches in KEGG and can belong to other species.

reaction | equation | compartment | EC | gene rule | PMID
Monocarboxylic acid amide amidohydrolase | Monocarboxylic acid amide + H2O <-> Carboxylic acid + NH3 | cytosol | 3.5.1.4 | lagg:B0E33_10030 or vei:Veis_0353 | -
Atp:L-Selenomethione S-Adenosyltransferase | Selenomethionine + H2O + ATP <-> Se-Adenosylselenomethionine + Phosphate + PPi + H+ | cytosol | 2.5.1.6 | fpd:CTM68_08555 | -
(S)-2-Acetolactate pyruvate-lyase (carboxylating) | 2-Hydroxyethyl-ThPP + Pyruvate <-> (2S)-2-hydroxy-2-methyl-3-oxobutanoate + TPP | cytosol | 2.2.1.6 | fpd:CTM68_04210 or fpd:CTM68_04215 | -
(S)-2-Aceto-2-hydroxybutanoate pyruvate-lyase (carboxylating) | 2-Oxobutyrate + 2-Hydroxyethyl-ThPP <-> 2-Aceto-2-hydroxybutanoate + TPP | cytosol | 2.2.1.6 | fpd:CTM68_04210 or fpd:CTM68_04215 | -
2-Acetolactate pyruvate-lyase (carboxylating) | Pyruvate + 2-Hydroxyethyl-ThPP <-> TPP + ALCTT | cytosol | 2.2.1.6 | fpd:CTM68_04210 or fpd:CTM68_04215 | -
3'(2'),5'-BISPHOSPHATE-NUCLEOTIDASE-RXN | Adenosine 3-5-bisphosphate + H2O -> Phosphate + AMP | cytosol | 3.1.3.7 | dat:HRM2_10850 or kst:KSMBR1_2007 or pdf:CD630DERM_13110 or fpd:CTM68_08880 | -
precorrin-6Y C5,15-methyltransferase (decarboxylating) | Cobalt-precorrin 6B + 2 S-Adenosyl-L-methionine <-> Cobalt-precorrin 8 + 2 S-Adenosyl-homocysteine + CO2 + H+ | cytosol | 2.1.1.132 | cfm:BJL90_05880 or fpei:C4N17_05885 or fpd:CTM68_01490 | -
(5-L-Glutamyl)-Peptide:Se-Methylselenocysteine 5-Glutamyltransferase | Se-Methylselenocysteine + (5-L-Glutamyl)-peptide <-> 5-L-Glutamyl-Se-methylselenocysteine + Peptide | cytosol | 2.3.2.2 | fpei:C4N17_05525 | -
gamma-glutamyltranspeptidase family protein | Leukotriene C4 + H2O <-> LTD4 + 2-Aminoglutaric acid | cytosol | 2.3.2.2 | fpei:C4N17_05525 | -
Gamma Glutamyl Beta Aminopropiononitrile Amidohydrolase | 2-Aminoglutaric acid + H+ + L-3-Cyanoalanine -> gamma-Glutamyl-3-aminopropiononitrile + H2O + CO2 | cytosol | - | fpei:C4N17_05525 | -
ATP:N-acetyl-D-glucosamine 1-phosphotransferase | ATP + N-Acetyl-beta-D-glucosamine <-> 2-acetamido-2-deoxy-1-O-phosphonato-alpha-D-glucopyranose + ADP + H+ | cytosol | 2.7.1.162 | sgn:SGRA_0649 or labp:FJ695_01545 | -
[enzyme]-S-sulfanylcysteine:tRNA-uridine sulfurtransferase(ATP-hydrolysing) | tRNA uridine + C15812 + ATP <-> tRNA containing s2U + C15811 + PPi + AMP | cytosol | 2.8.1.4 | fpd:CTM68_00810 or fpei:C4N17_01855 or rxy:Rxyl_1354 or fpd:CTM68_09000 | -
ATP:adenylylsulfate 3'-phosphotransferase | Adenylylselenate + ATP <-> 3'-Phosphoadenylylselenate + ADP + H+ | cytosol | 2.7.1.25 | ipo:Ilyop_2848 or alus:STSP2_00020 or nmv:NITMOv2_0338 or azm:DM194_02820 or brk:CWS35_01960 | -
tRNA-guanine:queuine tRNA-ribosyltransferase | Base Q + tRNA guanine <-> tRNA queuine + Guanine | cytosol | 2.4.2.29 | fpd:CTM68_06965 or psf:PSE_3210 | -
N-acyl-L-homoserine-lactone lactonohydrolase | N-Acyl-L-homoserine lactone + H2O <-> N-Acyl-L-homoserine + H+ | cytosol | 3.1.1.81 | slp:Slip_0667 | -
N-Acetylmuramoyl-Ala amidohydrolase | N-Acetylmuramoyl-Ala + H2O <-> N-Acetyl-D-muramoate + L-Alanine | cytosol | 3.5.1.28 | srq:SR187_6300 or fpd:CTM68_03460 or fpei:C4N17_04800 or fnu:FN0164 | -
Protein biosynthesis | 0.5 L-Alanine + 0.25 L-Arginine + 0.5 L-Asparagine + 0.5 L-Aspartate + 0.05 L-Cysteine + 0.25 L-Glutamine + 0.5 L-Glutamate + 0.5 Glycine + 0.05 L-Histidine + 0.5 L-Isoleucine + 0.5 L-Leucine + 0.5 L-Lysine + 0.25 L-Methionine + 0.5 L-Phenylalanine + 0.25 L-Proline + 0.5 L-Serine + 0.5 L-Threonine + 0.05 L-Tryptophan + 0.25 L-Tyrosine + 0.5 L-Valine + H2O + 20 ATP -> Protein biosynthesis + 20 ADP + 20 Phosphate | cytosol | - | - | -
Biomass Reaction | 0.4 Protein biosynthesis + 0.15 RNA transcription + 0.05 DNA replication + 0.05 Lipid + 0.2 Cell Wall polymer + 0.2 Cofactor Pool + 20 H2O + 20 ATP -> Biomass + 20 ADP + 20 Phosphate | cytosol | - | - | -
dTDPglucose 4-epimerase | dTDPglucose <-> dTDP-galactose | cytosol | 5.1.3.2 | fpd:CTM68_03845 or mgk:FSB76_21450 | -
CTP:tRNA cytidylyltransferase | tRNA with a 3' cytidine + CTP <-> tRNA with a 3' CC + PPi + H+ | cytosol | 2.7.7.72 | fpd:CTM68_02240 or jda:BW727_100661 or taci:TDSAC_1224 | -
ATP:tRNA adenylyltransferase | tRNA with a 3' CC + ATP <-> tRNA with a 3' CCA end + PPi + H+ | cytosol | 2.7.7.72 | fpd:CTM68_02240 or jda:BW727_100661 or taci:TDSAC_1224 | -
Hydrogen Sulfide Nadp Oxidoreductase | 3 H2O + NADP + H2S <-> NADPH + 5 H+ + Sulfite | cytosol | - | fpd:CTM68_00675 or fpd:CTM68_00670 or fpd:CTM68_00665 | -
O3-Acetyl-L-serine acetate-lyase (adding hydrogen sulfide) | H2S2O3 + O-Acetyl-L-serine + trdrd <-> Sulfite + Acetate + H+ + L-Cysteine + trdox | cytosol | 2.5.1.47, 2.5.1.49 | fpd:CTM68_00645 or fpd:CTM68_02615 or fpd:CTM68_10880 | -
Acetate:citrate-(pro-3S)-lyase(thiol-form) ligase (AMP-forming) | Citrate (pro-3S)-lyase (thiol form) + ATP + Acetate <-> Citrate (pro-3S)-lyase (acetyl form) + PPi + AMP + H+ | cytosol | 6.2.1.22 | fpd:CTM68_10590 | -
Citrate Oxaloacetate-Lyase (Forming Acetate From The Pro-S Carboxymethyl Group Of Citrate) | Citrate <-> Acetate + Oxaloacetate | cytosol | 4.1.3.6 | fpd:CTM68_03585 or fpd:CTM68_03595 or fpei:C4N17_08570 | -
O-Succinylhomoserine (Thiol)-Lyase | L-Cysteine + O-Succinyl-L-homoserine -> Cystathionine + Succinate + H+ | cytosol | 2.5.1.48 | fpd:CTM68_07785 | -
Acetyl-Phosphate Ammonia:Thioredoxin Disulfide Oxidoreductase(Glycine-Forming) | H2O + NH3 + Acetylphosphate + trdox <-> Phosphate + Glycine + H+ + trdrd | cytosol | 1.21.4.2 | - | -
Cytochrome C Oxidase | 4 Cytochrome c2+ + O2 + 4 H+ <-> 4 Cytochrome c3+ + 2 H2O | cytosol | 1.7.2.1, 1.9.3.1 | hhy:Halhy_4875 | -
Pled | 2 GTP <-> cdiGMP + 2 PPi + 2 H+ | cytosol | 2.7.7.65 | ddf:DEFDS_0225 or nam:NAMH_0079 or apai:APAC_0499 or sua:Saut_0637 or mbu:Mbur_1899 or dap:Dacet_1843 | -
Acetaldehyde oxime hydro-lyase | Aldoxime <-> R-CN + H2O | cytosol | 4.99.1.5 | noh:G5V57_16060 | -
3-Methyl-2-Oxobutanoate:Lipoamide Oxidoreductase(Decarboxylating And Acceptor-2-Methylpropanoylating) | 3-Methyl-2-oxobutanoate + Lipoamide + H+ -> S-(2-Methylpropionyl)-dihydrolipoamide + CO2 | cytosol | 1.2.4.4 | sta:STHERM_c19760 or vbl:L21SP4_02476 | -
2-oxoisovalerate dehydrogenase, putative / 3-methyl-2-oxobutanoate dehydrogenase, putative / branched-chain alpha-keto acid dehydrogenase E1 alpha subunit, putative | 2-Oxo-3-methylvalerate + H+ + Lipoamide <-> S-(2-Methylbutanoyl)-dihydrolipoamide + CO2 | cytosol | 1.2.4.4 | sta:STHERM_c19760 or vbl:L21SP4_02476 | -
glutathione-disulfide reductase | NADH + H+ + Oxidized glutathione <-> NAD + 2 GSH | cytosol | 1.8.1.7 | llm:llmg_2331 | -
Purine-Nucleoside:Phosphate Ribosyltransferase | Purine + Ribose 1-phosphate -> Nebularine + Phosphate | cytosol | 2.4.2.1 | fpd:CTM68_03455 or apv:Apar_0977 | -
Hydrogen-sulfide:ferredoxin oxidoreductase | 7 H+ + Selenite + 6 Reducedferredoxin <-> 3 H2O + Selenide + 6 Oxidizedferredoxin | cytosol | 1.8.7.1 | fpd:CTM68_01635 | -
Nicotinate Nucleotide Pyrophosphate Phosphoribosyltransferase Carboxylating | H+ + 5 PRPP + 3 Quinolinate -> 13 CO + 6 PPi + 3 Nicotinate ribonucleotide | cytosol | - | fpd:CTM68_05365 | -
2-Propyn-1-al:NAD+ oxidoreductase | 2-Propyn-1-al + H2O + NAD <-> Propynoate + NADH + 2 H+ | cytosol | 1.2.1.3 | fpd:CTM68_06535 | -
3alpha,7alpha-Dihydroxy-5beta-cholestan-26-al:NAD+ oxidoreductase | 3alpha,7alpha-Dihydroxy-5beta-cholestan-26-al + H2O + NAD <-> 3alpha,7alpha-Dihydroxy-5beta-cholestanate + NADH + 2 H+ | cytosol | 1.2.1.3 | fpd:CTM68_06535 | -
4-amino-4-deoxy-alpha-L-arabinopyranosyl ditrans,octacis-undecaprenyl phosphate:KDO2-lipid A 4-amino-4-deoxy-alpha-L-arabinopyranosyltransferase | Undecaprenyl phosphate alpha-L-Ara4N + kdo2-lipid a <-> alpha-Kdo-(2->4)-alpha-Kdo-(2->6)-[4-P-L-Ara4N]-lipid A + (2Z,6Z,10Z,14Z,18Z,22Z,26Z,30Z,34E,38E)-3,7,11,15,19,23,27,31,35,39,43-undecamethyltetratetraconta-2,6,10,14,18,22,26,30,34,38,42-undecaen-1-yl phosphate | cytosol | 2.4.2.43 | kdi:Krodi_1532 | -
UDP-glucose:ditrans,octacis-undecaprenyl-phosphate glucose phosphotransferase | (2Z,6Z,10Z,14Z,18Z,22Z,26Z,30Z,34E,38E)-3,7,11,15,19,23,27,31,35,39,43-undecamethyltetratetraconta-2,6,10,14,18,22,26,30,34,38,42-undecaen-1-yl phosphate + UDP-glucose <-> alpha-D-Glucopyranosyl-diphospho-ditrans,octacis-undecaprenol + UMP | cytosol | 2.7.8.31 | xtw:AB672_04655 | -
Undecaprenyl Phosphate-Alpha-L-Ara4N Transferase | Lipid IV(A) + Undecaprenyl phosphate alpha-L-Ara4N <-> Lipid IIA + (2Z,6Z,10Z,14Z,18Z,22Z,26Z,30Z,34E,38E)-3,7,11,15,19,23,27,31,35,39,43-undecamethyltetratetraconta-2,6,10,14,18,22,26,30,34,38,42-undecaen-1-yl phosphate | cytosol | 2.4.2.43 | kdi:Krodi_1532 | -
Undecaprenyl Phosphate-Alpha-L-Ara4N Transferase | kdo2-lipid iva + Undecaprenyl phosphate alpha-L-Ara4N <-> 4'-alpha-L-Ara4N-alpha-KDO-(2->4)-alpha-KDO-(2->6)-lipid IVA + (2Z,6Z,10Z,14Z,18Z,22Z,26Z,30Z,34E,38E)-3,7,11,15,19,23,27,31,35,39,43-undecamethyltetratetraconta-2,6,10,14,18,22,26,30,34,38,42-undecaen-1-yl phosphate | cytosol | 2.4.2.43 | kdi:Krodi_1532 | -
NADH:(quinone-acceptor) oxidoreductase | Vitamin K + NADH + H+ <-> Reduced Vitamin K + NAD | cytosol | 1.6.5.2 | nth:Nther_0880 or bcz:BCE33L3128 | -
myristoyl-UDP-glucosyltransferase (monoglucosyl) | 1,2-Diacyl-sn-glycerol ditetradecanoyl + UDP-glucose <-> Monoglucosyl-1,2 dimyristoylglycerol + UDP | cytosol | - | - | -
myristoyl-UDP-glucosyltransferase (diglucosyl) | UDP-glucose + Monoglucosyl-1,2 dimyristoylglycerol <-> Diglucosyl-1,2 dimyristoylglycerol + UDP | cytosol | - | - | -
Lipid composition | 0.005 Phosphatidylglycerophosphate ditetradecanoyl + 0.005 Phosphatidylglycerophosphate dihexadecanoyl + 0.005 Phosphatidylglycerol dioctadecanoyl + 0.005 Diglucosyl-1,2 dipalmitoylglycerol + 0.005 Diglucosyl-1,2 dimyristoylglycerol + 0.005 Monoglucosyl-1,2 dipalmitoylglycerol + 0.005 Monoglucosyl-1,2 dimyristoylglycerol -> Lipid | cytosol | - | - | -
rxn41598_c | 12 Reduced-ferredoxins + 40 H2O + 40 ATP + N2 <-> 12 Oxidized-ferredoxins + 40 ADP + 40 Phosphate + 2 NH3 + 26 H+ + 3 H2 | cytosol | 1.18.6.2 | - | -
1,2-Dihydroxy-1,2-dihydrophenylacetyl-CoA Hydratase/Isomerase/Ketothiolase complex | 1,2-Dihydroxy-1,2-dihydrophenylacetyl-CoA + 2 H2O + CoA <-> Acetyl-CoA + H+ + (3S)-3-Hydroxyadipyl-CoA + H2 | cytosol | - | - | -
Acetyl-Coa Carboxylase (Biotin-Dependent) | Carboxybiotin-carboxyl-carrier protein + Acetyl-CoA <-> Holo-[carboxylase] + Malonyl-CoA | cytosol | 6.4.1.2 | fpd:CTM68_09090 or fpd:CTM68_09095 | -
Fatty acid oxidation (tetradecanoate) | 6 NADH + PPi + AMP + 7 Acetyl-CoA + 7 H+ + 6 FADH2 -> 6 H2O + ATP + 6 NAD + 7 CoA + 6 FAD + Myristic acid | cytosol | - | - | -
Phospholipase A1 (phosphatidate, n-C14:0) (periplasm) | H2O + 1,2-ditetradecanoyl-sn-glycerol 3-phosphate <-> Myristic acid + 2-tetradecanoyl-sn-glycerol 3-phosphate + H+ | cytosol | 3.1.1.32 | - | -
Lysophospholipase L2 (2-acylglycerophosphotidate, n-C14:0) | H2O + 2-tetradecanoyl-sn-glycerol 3-phosphate <-> 2 H+ + Glycerol-3-phosphate + Myristic acid | cytosol | 3.1.1.5 | - | -
Lysophospholipase L2 (2-acylglycerophosphotidate, n-C16:0) | 2-hexadecanoyl-sn-glycerol 3-phosphate + H2O <-> 2 H+ + Glycerol-3-phosphate + Palmitate | cytosol | 3.1.1.5 | - | -
Lysophospholipase L1 (2-acylglycerophosphotidate, n-C18:0) (periplasm) | H2O + 1-octadecanoyl-sn-glycerol 3-phosphate <-> H+ + Glycerol-3-phosphate + ocdca | cytosol | 3.1.1.5 | - | -
Phosphatidylglycerol synthase (n-C14:0) | Glycerol-3-phosphate + CDP-1,2-ditetradecanoylglycerol <-> Phosphatidylglycerophosphate ditetradecanoyl + CMP | cytosol | 2.7.8.5 | - | -
Phosphatidylglycerol synthase (n-C16:0) | Glycerol-3-phosphate + CDP-1,2-dihexadecanoylglycerol <-> Phosphatidylglycerophosphate dihexadecanoyl + CMP | cytosol | 2.7.8.5 | - | -
Phospholipase A2 (phosphatidate, n-C18:0) (periplasm) | H2O + 1,2-dioctadecanoyl-sn-glycerol 3-phosphate <-> ocdca + 1-octadecanoyl-sn-glycerol 3-phosphate + 2 H+ | cytosol | 3.1.1.4 | - | -
Phospholipase A1 (phosphatidate, n-C16:0) (periplasm) | H2O + 1,2-dihexadecanoyl-sn-glycerol 3-phosphate <-> H+ + Palmitate + 2-hexadecanoyl-sn-glycerol 3-phosphate | cytosol | 3.1.1.32 | - | -
Fatty acid oxidation (octadecanoate) | 8 NADH + PPi + AMP + 9 Acetyl-CoA + 9 H+ + 8 FADH2 -> 8 H2O + ATP + 8 NAD + 9 CoA + 8 FAD + ocdca | cytosol | - | - | -
Fatty acid oxidation (n-C16:0) | 7 NADH + PPi + AMP + 8 Acetyl-CoA + 8 H+ + 7 FADH2 -> 7 H2O + ATP + 7 NAD + 8 CoA + 7 FAD + Palmitate | cytosol | - | - | -
Cofactor Pool | 0.005 BIOT + 0.005 PAN + 0.005 Pyridoxol + 0.005 Folate + 0.005 Nicotinamide + 0.005 ABEE + 0.005 Riboflavin + 0.005 Thiamin + 0.005 Co2+ + 0.005 Mn2+ + 0.005 Mg + 0.005 Na+ + 0.005 Ca2+ + 0.005 Fe2+ + 0.005 K+ + 0.005 Cl- + 0.005 Acetyl-CoA + 0.0005 CoA + 0.0005 FAD + 0.005 NAD + 0.005 NADH + 0.005 NADP + 0.005 NADPH + 0.005 ATP + 0.005 ADP + 0.5 Phosphate + 0.005 PPi + 0.005 GTP + 0.005 GDP -> Cofactor Pool | cytosol | - | - | -
nitrogenase | 32 H2O + 32 ATP + N2 + 8 ferredoxin (reduced) 2[4Fe-4S] <-> 32 ADP + 32 Phosphate + 2 NH3 + 22 H+ + H2 + 8 ferredoxin (oxidized) 2[4Fe-4S] | cytosol | - | - | -
Phenylacetyl-CoA oxygenase/reductase | O2 + Phenylacetyl-CoA + H2 <-> 1,2-Dihydroxy-1,2-dihydrophenylacetyl-CoA | cytosol | - | - | -
indolepyruvate ferredoxin oxidoreductase (phenylpyvurate) | 2 ferredoxin (oxidized) 2[4Fe-4S] + CoA + Phenylpyruvate <-> 2 ferredoxin (reduced) 2[4Fe-4S] + CO2 + H+ + Phenylacetyl-CoA | cytosol | - | - | -
CDP-Diacylglycerol pyrophostatase (n-C14:0) | CDP-1,2-ditetradecanoylglycerol + H2O <-> 1,2-ditetradecanoyl-sn-glycerol 3-phosphate + CMP + H+ | cytosol | 3.6.1.26 | - | -
diacylglycerol kinase (n-C14:0) | ATP + 1,2-Diacyl-sn-glycerol ditetradecanoyl <-> ADP + 1,2-ditetradecanoyl-sn-glycerol 3-phosphate | cytosol | 2.7.1.107 | - | -
Protoporphyrinogen oxidase | 3 O2 + 6 H+ + ProtoporphyrinogenIX <-> 6 H2O + Protoporphyrin | cytosol | 1.3.3.4 | - | -
Nitrite:Nitrite Oxidoreductase | 3 Nitrite <-> H2O + H+ + Nitrate + 2 NO | cytosol | 1.7.6.1 | - | -
Nitric Oxide,Nad(P)H:Oxygen Oxidoreductase | 2 NO + NADH-P-OR-NOP + 2 O2 <-> 2 Nitrate + NAD(P)+ + H+ | cytosol | 1.14.12.17 | - | -
4-Aminobenzoate Hydroxylase | O2 + 2 H+ + ABEE + NADH-P-OR-NOP <-> H2O + CO2 + p-Aminophenol + NAD(P)+ | cytosol | 1.14.13.27 | - | -
rxn40643_c | 4 O2 + 2 L-Arginine + 4 H+ + 3 Reduced-flavodoxins <-> 4 H2O + 2 Citrulline + 2 NO + 3 Oxidized-flavodoxins | cytosol | 1.14.14.47 | - | -
rxn43849_c | 3-Aminobutanoyl-CoA + 2-Oxoglutarate <-> L-Glutamate + Acetoacetyl-CoA | cytosol | 2.6.1.111 | - | -
DNA replication | 0.5 dCTP + dATP + TTP + 0.5 dGTP + 4 ATP + H2O -> DNA replication + 4 ADP + 4 Phosphate + PPi | cytosol | - | - | -
Succinyl-CoA hydrolase | H2O + Succinyl-CoA -> CoA + Succinate + H+ | cytosol | 3.1.2.3 | - | -
diacylglycerol kinase (n-C16:0) | 1,2-Diacyl-sn-glycerol dihexadecanoyl + ATP <-> 1,2-dihexadecanoyl-sn-glycerol 3-phosphate + ADP | cytosol | 2.7.1.107 | - | -
CDP-Diacylglycerol pyrophostatase (n-C16:0) | CDP-1,2-dihexadecanoylglycerol + H2O <-> CMP + H+ + 1,2-dihexadecanoyl-sn-glycerol 3-phosphate | cytosol | 3.6.1.26 | - | -
Teichoic acid biosynthesis | N-Acetyl-beta-D-mannosaminyl-1,4-N-acetyl-D- glucosaminyldiphosphoundecaprenol + CDPglycerol -> Teichoic acid + CMP | cytosol | - | - | -
Gram positive cell wall biosynthesis | 0.05 Teichoic acid + 1.5 generic peptidoglycan (mass) -> Cell Wall polymer | cytosol | - | - | -
Peptidoglycan synthesis | Undecaprenyl-diphospho-N-acetylmuramoyl-(N-acetylglucosamine)-L-alanyl-gamma-D-glutamyl-L-lysyl-D-alanyl-D-alanine + Undecaprenyl-diphospho-N-acetylmuramoyl--N-acetylglucosamine-L-ala-D-glu-meso-2-6-diaminopimeloyl-D-ala-D-ala + 4 ATP + H2O -> generic peptidoglycan (mass) + Bactoprenyl diphosphate + 0.5 D-Alanine + 4 ADP + 4 Phosphate | cytosol | - | - | -
alcohol dehydrogenase [NAD(P)+] | NAD + H+ + Fenchyl alcohol <-> (R)-(+)-Citronellal + NADH | cytosol | 1.1.1.71 | - | -
Aldehyde Dehydrogenase [Nad(P)+] | H2O + NAD + (R)-(+)-Citronellal <-> NADH + Decanoate | cytosol | 1.2.1.5 | - | -
palmitoyl-UDP-glucosyltransferase (monoglucosyl) | UDP-glucose + 1,2-Diacyl-sn-glycerol dihexadecanoyl <-> Monoglucosyl-1,2 dipalmitoylglycerol + UDP | cytosol | - | - | -
palmitoyl-UDP-glucosyltransferase (diglucosyl) | UDP-glucose + Monoglucosyl-1,2 dipalmitoylglycerol <-> Diglucosyl-1,2 dipalmitoylglycerol + UDP | cytosol | - | - | -
RNA transcription | 0.5 CTP + 0.5 UTP + 2 ATP + 0.5 GTP + H2O -> RNA transcription + 2 ADP + 2 Phosphate + PPi | cytosol | - | - | -
Sodium Pump | H2O [extracellular] + ATP [cytosol] + 2 K+ [extracellular] + 3 Na+ [extracellular] <-> 2 K+ [cytosol] + 3 Na+ [cytosol] + ADP [cytosol] + Phosphate [cytosol] + H+ [cytosol] | several | 3.6.3.9, 7.2.2.l | - | -
NAD kinase (dTTP) | NAD + TTP <-> NADP + H+ + dTDP | cytosol | 2.7.1.23 | - | -
rxn11036 | H2O + ATP + CO2 + Dimethylacryloyl-CoA -> ADP + Phosphate + 2 H+ + 3-Methylglutaconyl-CoA | cytosol | - | - | -
Deoxycytidine kinase | ATP + Deoxycytidine -> H+ + dCMP + dGDP | cytosol | 2.7.1.74 | - | -
rxn46500_c | NADH + O2 + H+ + Phenol -> H2O + NAD + Quinol | cytosol | 1.14.13.M33 | - | -
cardiolipin hydrolase (periplasm, n-C18:0) | cardiolipin tetraoctadecanoyl + H2O <-> 1,2-dioctadecanoyl-sn-glycerol 3-phosphate + Phosphatidylglycerol dioctadecanoyl | cytosol | - | - | -
cardiolipin synthase (periplasmic, n-C18:0) | 2 Phosphatidylglycerol dioctadecanoyl <-> Glycerol + cardiolipin tetraoctadecanoyl | cytosol | - | - | -

Genes: lagg:B0E33_10030, vei:Veis_0353, fpd:CTM68_08555, fpd:CTM68_07785, fpd:CTM68_04210, fpd:CTM68_04215, dat:HRM2_10850, kst:KSMBR1_2007, pdf:CD630DERM_13110, fpd:CTM68_08880, cfm:BJL90_05880, fpei:C4N17_05885, fpd:CTM68_01490, fpei:C4N17_05525, sgn:SGRA_0649, labp:FJ695_01545, fpd:CTM68_09090, fpd:CTM68_09095, fpd:CTM68_00645, fpd:CTM68_02615, fpd:CTM68_10880, fpd:CTM68_00810, fpei:C4N17_01855, rxy:Rxyl_1354, fpd:CTM68_09000, ipo:Ilyop_2848, alus:STSP2_00020, nmv:NITMOv2_0338, azm:DM194_02820, brk:CWS35_01960, fpd:CTM68_06965, psf:PSE_3210, slp:Slip_0667, srq:SR187_6300, fpd:CTM68_03460, fpei:C4N17_04800, fnu:FN0164, fpd:CTM68_03845, mgk:FSB76_21450, fpd:CTM68_02240, jda:BW727_100661, taci:TDSAC_1224, fpd:CTM68_00675, fpd:CTM68_00670, fpd:CTM68_00665, hhy:Halhy_4875, ddf:DEFDS_0225, nam:NAMH_0079, apai:APAC_0499, sua:Saut_0637, mbu:Mbur_1899, dap:Dacet_1843, noh:G5V57_16060, fpd:CTM68_10590, fpd:CTM68_03585, fpd:CTM68_03595, fpei:C4N17_08570, sta:STHERM_c19760, vbl:L21SP4_02476, llm:llmg_2331, fpd:CTM68_03455, apv:Apar_0977, fpd:CTM68_01635, fpd:CTM68_05365, xtw:AB672_04655, fpd:CTM68_06535, kdi:Krodi_1532, nth:Nther_0880, bcz:BCE33L3128